SRR9205629.asm1 (Gibbons-Lab/2021_microbiome_course_data), a genome-scale metabolic model of an organism or community that the file does not name: subsystems with one or two reactions
The model file names no subsystems; reactions are grouped by the subsystem or pathway that their identifiers have in BiGG, VMH, KEGG or MetaCyc, so a group may be only a fragment of its pathway.

1 2 Propanediol Catabolism
- (R)-Propane-1,2-diol => H2O + Propanal in the cytosol. R Propane 1 2 diol dehydratase, no gene assigned.

Alternate Carbon
- H+ + L-Lactaldehyde + NADPH <=> 1,3-Propanediol + NADP+ in the cytosol. 1,3-propanediol dehydrogenase, encoded by k141_80_115.

Pantothenate and CoA biosynthesis
- 2-Dehydropantoate <=> 3-Methyl-2-oxobutanoate + Formaldehyde in the cytosol. 2-dehydropantoate formaldehyde-lyase (3-methyl-2-oxobutanoate-forming) (EC 2.1.2.11, 4.1.2.12), encoded by k141_59_37.
- Beta-Alanine + ATP + (R)-Pantoate => AMP + H+ + (R)-Pantothenate + Diphosphate in the cytosol. Pantoate---beta-alanine ligase (EC 6.3.2.1), encoded by k141_60_108.

Ubiquinone and other terpenoid-quinone biosynthesis
- 2-Oxoglutarate + H+ + Isochorismate <=> 2-Succinyl-6-hydroxy-2,4-cyclohexadiene-1-carboxylate + CO2 + Pyruvate in the cytosol. 2 succinyl 6 hydroxy 2 4 cyclohexadiene 1 carboxylate synthase (EC 2.2.1.9, 2.5.1.64, 4.1.1.71, 4.1.3.-, 4.2.99.20), encoded by k141_79_85.
- All-trans-Heptaprenyl diphosphate + Isopentenyl diphosphate => All-trans-Octaprenyl diphosphate + Diphosphate in the cytosol. R05611, encoded by k141_26_16.

Urea cycle and metabolism of amino groups
- 4-Aminobutanal + H2O + NADP+ <=> 4-Aminobutanoate + 2 H+ + NADPH in the cytosol. 4-Aminobutyraldehyde:NAD+ oxidoreductase (EC 1.2.1.3), no gene assigned.

PHB byosynthesis
- Acetoacetyl-CoA + H+ + NADPH <=> (R)-3-Hydroxybutyryl-CoA + NADP+ in the cytosol. Acetoacetyl CoA reductase (EC 1.1.1.36), encoded by k141_7_65.

Amino acid metabolism: Valine, Leucine and Isoleucine biosynthesis
- 2-(alpha-Hydroxyethyl)thiamine diphosphate + Pyruvate => (S)-2-Acetolactate + Thiamine diphosphate in the cytosol. Acetolactate synthase (step 2), encoded by k141_23_96 or k141_68_221.

Alternate Carbon, Butanediol Metabolism
- R Acetoin + CoA + NAD+ => Acetaldehyde + Acetyl-CoA + H+ + NADH in the cytosol. Acetoin dehydrogenase, encoded by k141_68_218 and k141_68_221.

Vitamins & Cofactor Biosynthesis
- Adenosyl cobinamide + H2O <=> Adenosyl-cobyric acid + 1-Aminopropan-2-ol in the cytosol. MNXR85327 (EC 3.5.1.90), no gene assigned.

aminophosphonate metabolism
- 2-Aminoethylphosphonate + Pyruvate => Phosphonoacetaldehyde + L-Alanine + H+ in the cytosol. 2 aminoethylphosphonate pyruvate transaminase (EC 2.6.1.37), encoded by k141_23_162.
- Phosphonoacetaldehyde + H2O => Acetaldehyde + Phosphate in the cytosol. Phosphonoacetaldehyde hydrolase (EC 3.11.1.1), encoded by k141_23_161 or k141_23_162 or k141_23_46.

Phosphonate and phosphinate metabolism
- 2-Aminoethylphosphonate + Pyruvate <=> L-Alanine + Phosphonoacetaldehyde + H+ in the cytosol. 2 aminoethylphosphonate pyruvate transaminase, encoded by k141_23_162.
- H2O + Phosphonoacetaldehyde => Acetaldehyde + Phosphate in the cytosol. Phosphonoacetaldehyde hydrolase, encoded by k141_23_161.

Coenzymes and prosthetic groups
- 5-amino-1-(5-phospho-D-ribosyl)imidazole + H2O => 4-Amino-5-hydroxymethyl-2-methylpyrimidine + Glycolaldehyde + 0.5 O2 + Phosphate in the cytosol. 4 amino 5 hydroxymethyl 2 methylpyrimidine synthetase, encoded by k141_80_13.
- Dethiobiotin + 2 Sulfur => Biotin + Hydrogen sulfide in the cytosol. Biotin synthase (EC 2.8.1.6), encoded by k141_68_204.

Amino acid metabolism: Cysteine and Methionine metabolism
- O Acetyl L homoserine + Hydrogen sulfide => Acetate + L-Homocysteine + H+ in the cytosol. O-aceytlhomoserine thiol lyase, encoded by k141_79_120.

Purine metabolism (De novo)
- 5-amino-1-(5-phospho-D-ribosyl)imidazole + ATP + CO2 + H2O => 5-amino-1-(5-phospho-D-ribosyl)imidazole-4-carboxylate + ADP + 2 H+ + Phosphate in the cytosol. Phosphoribosylaminoimidazole carboxylase  ATP dependent, encoded by k141_24_45.
- ATP + Glycine + 5-Phospho-beta-D-ribosylamine <=> ADP + N1-(5-Phospho-D-ribosyl)glycinamide + H+ + Phosphate in the cytosol. Phosphoribosylamine---glycine ligase (EC 6.3.4.13), encoded by k141_26_8.

IMP Biosynthesis
- 5-amino-1-(5-phospho-D-ribosyl)imidazole + CO2 <=> 5-amino-1-(5-phospho-D-ribosyl)imidazole-4-carboxylate + H+ in the cytosol. Phosphoribosylaminoimidazole carboxylase (EC 4.1.1.21), encoded by k141_24_45 or (k141_24_45 and k141_59_43).

Glycerolipid metabolism
- D-Glyceraldehyde + H+ + NADPH <=> Glycerol + NADP+ in the cytosol. Alcohol dehydrogenase  glycerol  NADP (EC 1.1.1.2, 1.1.1.21, 1.1.1.372, 1.1.1.72), encoded by k141_52_181 or k141_72_75 or k141_72_85 or k141_7_58.
- Glycerol => 3-Hydroxypropanal + H2O in the cytosol. Glycerol dehydratase (EC 4.2.1.30), no gene assigned.

Ubiquinone Biosynthesis
- 2-Demethylmenaquinone 8 + S-Adenosyl-L-methionine + H+ => S-Adenosyl-L-homocysteine + Menaquinol 8 in the cytosol. S-adenosylmethione:2-demthylmenaquinone methyltransferase (menaquinone 8), encoded by k141_29_20.

beta-Alanine metabolism
- L-Carnosine + H2O => Beta-Alanine + L-Histidine in the cytosol. Nalpha-(beta-alanyl)-L-histidine hydrolase IR, encoded by k141_17_66.
- Beta-Alanine + Pyruvate <=> L-Alanine + Malonate semialdehyde in the cytosol. B alanine pyruvate aminotransferase (EC 2.6.1.18), encoded by k141_68_204.

Sulfur metabolism
- Adenosine 5'-phosphosulfate + Reduced thioredoxin => AMP + 2 H+ + Sulfite + Oxidized thioredoxin in the cytosol. Adenosine 5'-phosphosulfate reductase; (EC 1.8.4.10), encoded by k141_65_45 or k141_68_36.
- Methanethiol + 3 H2O + 3 NADP+ <=> 4 H+ + Methanesulfonate + 3 NADPH in the cytosol. Metanesulfonate reductase  NADPH2 (EC 1.8.2.2), no gene assigned.

ARG transport
- L-Arginine [extracellular space] + Ornithine [cytosol] <=> L-Arginine [cytosol] + Ornithine [extracellular space]. Arginine/ornithine antiporter, encoded by k141_68_14.

Alanine, aspartate and glutamate metabolism
- L-Aspartate + H+ => L-Alanine + CO2 in the cytosol. Aspartate 4-decarboxylase (EC 4.1.1.12), encoded by k141_67_21.
- H+ + Malonate semialdehyde <=> Acetaldehyde + CO2 in the cytosol. MSADC, no gene assigned.

Aromatic Compound degradation
- ATP + Benzoate + CoA + 4 H+ => AMP + Benzoyl-CoA + Diphosphate in the cytosol. Benzoate CoA ligase (EC 6.2.1.25), encoded by k141_74_73.
- CoA + 4 H+ + O-Succinylbenzoyl-CoA <=> Benzoyl-CoA + Succinyl-CoA in the cytosol. Benzoylsuccinyl-CoA thiolase, no gene assigned.

Cell Envelope Biosynthesis, Cellulose Metabolism
- Cellobiose + H2O => 2 D-Glucose in the periplasm. Beta glucosidase  periplasmic, encoded by k141_24_37.

Alternate Carbon and Nitrogen source, Nucleotide Metabolism
- 3-Ureidoisobutyrate + H2O + 2 H+ => L-3-Amino-isobutanoate + CO2 + Ammonium in the cytosol. Beta ureidopropionase, no gene assigned.

ROS Detoxification
- 2 Hydrogen peroxide => 2 H2O + O2 in the cytosol. Catalase (EC 1.11.1.21, 1.11.1.6), encoded by k141_79_36.
- 2 H+ + 2 Superoxide anion => Hydrogen peroxide + O2 in the cytosol. Superoxide dismutase (EC 1.15.1.1), encoded by k141_80_9.

Other Amino Acid Metabolism
- Choline + NAD+ => Betaine aldehyde + H+ + NADH in the cytosol. Choline dehydrogenase (EC 1.1.1.1), encoded by k141_52_181.

Other function
- Choline + FAD => Betaine aldehyde + FADH2 in the cytosol. Choline dehydrogenase  FAD dependent (EC 1.1.99.1), encoded by k141_52_181.

Alternate Carbon and Nitrogen source, Amines and Polyamines Metabolism
- Choline sulfate + H2O => Choline + H+ + Sulfate in the cytosol. CHOLINE-SULFATASE-RXN (EC 3.1.6.6), encoded by k141_15_98.

Alternate Carbon and Nitrogen source, D Amino acids Metabolism
- FAD + H2O + D-Methionine => 2-keto-4-methylthiobutyrate + FADH2 + Ammonium in the cytosol. D Amino acid dehydrogenase  D met, no gene assigned.

Pyrimidine Biosynthesis
- NADH + Orotate + H+ => (S)-Dihydroorotate + NAD+ in the cytosol. Dihydoorotic acid dehydrogenase (EC 1.3.1.14), encoded by k141_83_27.

Pyrimidine metabolism (De novo)
- N-Carbamoyl-L-aspartate + H+ <=> (S)-Dihydroorotate + H2O in the cytosol. DHR_1, no gene assigned.

Alternate Carbon, Ascorbate and Aldarate Metabolism
- 2,5-diketo-D-gluconate + H+ + NADPH => 2-Dehydro-D-gluconate + NADP+ in the cytosol. 2 5 diketo D gluconate reductase, encoded by k141_72_85.

Methionine Salvage
- 2,3-diketo-5-methylthio-1-phosphopentane + H2O => 1,2-Dihydroxy-5-(methylthio)pent-1-en-3-one + Phosphate in the cytosol. Enolase-phosphatase E1 (EC 3.1.3.77), no gene assigned.

Energy Metabolism
- FADH2 + Menaquinone 8 => FAD + Menaquinol 8 in the cytosol. Menaquinone:FAD oxidoreductase, encoded by k141_11_28 or (k141_11_27 and k141_11_28).

Oxidoreduction of electron transfer metabolites
- Oxidized ferredoxin + Hydrogen => Reduced ferredoxin + 2 H+ in the cytosol. FNRR3, encoded by k141_91_19.
- H+ + NADPH + Succinyl-CoA <=> CoA + NADP+ + Succinic semialdehyde in the cytosol. Succinyl-coA reductase (NADPH) (EC 1.2.1.76), no gene assigned.

Cholesterol metabolism
- Farnesyl diphosphate + Isopentenyl diphosphate => Geranylgeranyl diphosphate + Diphosphate in the cytosol. Farnesyltranstransferase (EC 2.5.1.29), encoded by k141_23_113 or k141_26_16 or k141_74_48.

Lysine degradation
- Glutaryl-CoA mitochondria <=> Crotonoyl-CoA + CO2 + H+ in the cytosol. GCDH, no gene assigned.

Vitamin B12 and protoheme metabolism
- Adenosyl cobinamide + GTP <=> Adenosyl cobinamide phosphate + GDP + H+ in the cytosol. GDOCBIK, encoded by k141_83_64.

Glucan Metabolism
- Beta-1,3/1,4-glucan (Barley, n=4, Glc beta1->3,4 Glc) + 3 H2O => 4 D-Glucose in the cytosol. Glucan hydrolysis by beta-1,4- and beta-1,3 glucosidase, encoded by k141_23_39 or k141_7_49.
- Beta-1,3/1,4-glucan (Barley, n=6, Glc beta1->3,4 Glc) + 5 H2O => 6 D-Glucose in the cytosol. Glucan hydrolysis by beta-1,4- and beta-1,3 glucosidase, encoded by k141_23_39 or k141_7_49.

Putative Transporters
- 4-Aminobutanoate [cytosol] + L-Glutamate [extracellular space] <=> 4-Aminobutanoate [extracellular space] + L-Glutamate [cytosol]. 4-aminobutyrate/glutamate antiport, encoded by k141_74_82.

Photorespiration/Glyoxylate Degredation
- Glyoxylate + H+ + NADH + Ammonium => Glycine + H2O + NAD+ in the cytosol. Gylcine dehydrogenase (deamidating), encoded by k141_67_60.

Calvin cycle/Pentose phosphate pathway
- (R)-S-Lactoylglutathione <=> Reduced glutathione + Methylglyoxal in the cytosol. Glyoxalase I; Ni-dependent (EC 4.4.1.5), encoded by k141_67_83.

Glutathione metabolism
- 2 Reduced glutathione + Hydrogen peroxide => Oxidized glutathione + 2 H2O in the extracellular space. Glutathione peroxidase (EC 1.11.1.9), encoded by k141_91_25.
- 2 Reduced glutathione + Hydrogen peroxide => Oxidized glutathione + 2 H2O in the cytosol. Glutathione peridoxase (EC 1.11.1.9), encoded by k141_59_132 or k141_79_49 or k141_91_25.

Nitrite metabolism
- 2 H+ + Hydroxylamine + NADH <=> H2O + NAD+ + Ammonium in the cytosol. Hydroxylamine reductase (EC 1.7.1.10, 1.7.99.1), encoded by k141_59_21.
- Nitrate + Reduced thioredoxin => H2O + Nitrite + Oxidized thioredoxin in the cytosol. NTRARz, encoded by k141_59_132.

Teichoic acid biosynthesis
- All trans Hexaprenyl diphosphate + Isopentenyl diphosphate => All-trans-Heptaprenyl diphosphate + Diphosphate in the cytosol. Trans-hexaprenyltranstransferase (EC 2.5.1.-), encoded by k141_26_16.

Sulfite metabolism
- Mercaptopyruvate + Sulfite => Pyruvate + Thiosulfate in the cytosol. 3-Mercaptopyruvate:Cyanide Sulfurtransferase, no gene assigned.

Citrate cycle (TCA cycle)
- Isocitrate + NAD+ <=> 2-Oxoglutarate + CO2 + NADH in the cytosol. Isocitrate dehydrogenase (NAD) (EC 1.1.1.286, 1.1.1.41), encoded by k141_23_104.

Stickland Reaction
- (S)-3-Methyl-2-oxopentanoate + L-Glutamate <=> 2-Oxoglutarate + L-Isoleucine in the cytosol. Branched-chain-amino-acid transaminase, encoded by k141_61_109.
- 3-Methyl-2-oxobutanoate + CoA + Oxidized ferredoxin => CO2 + Reduced ferredoxin + H+ + Isobutyryl-CoA in the cytosol. VOR2bE, encoded by k141_68_237.

Fatty acid elongation
- Acetyl-CoA + 20 H+ + 7 Malonyl CoA + 14 NADPH => 7 CO2 + 8 CoA + 6 H2O + Hexadecanoate (n-C16:0) + 14 NADP+ in the cytosol. B-ketoacyl synthetase (palmitate, n-C16:0) (EC 2.3.1.41, 2.3.1.85), encoded by (k141_4_56 and k141_85_35) or (k141_45_13 and k141_4_56 and k141_59_123) or (k141_29_10 and k141_45_13 and k141_4_56 and k141_59_123 and k141_85_35).

Channel-type facilitator
- H+ [extracellular space] + Potassium [cytosol] => H+ [cytosol] + Potassium [extracellular space]. Potassium transport out via proton antiport, encoded by k141_7_31.
- Zinc [extracellular space] => Zinc [cytosol]. Cation Diffusion Facilitator (Cdf) Tcdb:2.A.4.2.3, encoded by k141_15_33 or k141_23_279 or k141_52_155 or k141_79_55.

Respiratory chain
- D-Lactate + Menaquinone 6 => Menaquinol 6 + Pyruvate in the cytosol. LDH D1, encoded by k141_52_31.
- 3 H+ [cytosol] + Menaquinone 6 [cytosol] + NADPH [cytosol] => 2 H+ [extracellular space] + Menaquinol 6 [cytosol] + NADP+ [cytosol]. NDH 1, encoded by k141_7_24 and k141_7_25 and k141_7_27 and k141_7_31 and k141_7_32 and k141_7_33.

Laminarine Metabolism
- H2O + Laminaribiose => 2 D-Glucose in the cytosol. Laminaribiase, encoded by k141_23_39 or k141_7_49.

Membrane Metabolism
- ATP + (R)-3-Hydroxybutanoate + 2 L-Lysine + 2 NADP+ + 3.5 O2 + Octanoyl-CoA (n-C8:0CoA) + Salicylate + L-Serine => ADP + Carboxymycobactin T (R=8 carbon, final carbon is carboxyl group) + CO2 + CoA + 5 H2O + 2 H+ + 2 NADPH + Phosphate in the cytosol. MCBTS3, encoded by k141_17_101 and k141_59_123 and k141_89_49.

Photosynthesis
- H+ + NADPH + 0.5 O2 => H2O + NADP+ in the cytosol. Mehler reaction (EC 1.6.3.2), encoded by k141_60_129.

Cofactor and Prosthetic Group Biosynthesis, Terpenoid backbone biosynthesis
- 2-C-methyl-D-erythritol 4-phosphate + CTP + H+ => 4-(cytidine 5'-diphospho)-2-C-methyl-D-erythritol + Diphosphate in the cytosol. 2-C-methyl-D-erythritol 4-phosphate cytidylyltransferase, encoded by k141_38_34.

Cell Wall/Membrane/Envelope Metabolism
- H2O + 1D-myo-Inositol 1-phosphate => Myo-Inositol + Phosphate in the cytosol. Myo-inositol 1-phosphatase, encoded by k141_24_19.
- Phosphoenolpyruvate + UDP-N-acetyl-D-glucosamine => Phosphate + UDP-N-acetyl-3-O-(1-carboxyvinyl)-D-glucosamine in the cytosol. UDP-N-acetylglucosamine 1-carboxyvinyltransferase, encoded by k141_23_155.

Inositol phosphate metabolism
- D-Glucose 6-phosphate => 1D-myo-Inositol 1-phosphate in the cytosol. Myo Inositol 1 phosphate synthase (EC 5.5.1.4), encoded by k141_11_43.

Cofactor biosynthesis: Folate biosynthesis
- 2 H+ + 5,10-Methylenetetrahydrofolate + NADPH => 5-Methyltetrahydrofolate + NADP+ in the cytosol. 5, 10 methylenetetrahydrofolate reductase NADPH (EC 1.5.1.20), encoded by k141_17_25 or k141_54_3.

Other
- H+ + Ammonia <=> Ammonium in the cytosol. Ammomnium proton dissociation, spontaneous (no gene).

Biomass and maintenance functions
- ATP + H2O => ADP + H+ + Phosphate in the cytosol. Nucleoside-triphosphatase (ATP) (EC 3.6.1.15, 3.6.1.3, 3.6.1.5, 3.6.1.8, 3.6.3.1, 3.6.3.10, 3.6.3.11, 3.6.3.12, 3.6.3.14, 3.6.3.15, 3.6.3.16, 3.6.3.17, 3.6.3.18, 3.6.3.19, 3.6.3.2, 3.6.3.20, 3.6.3.21, 3.6.3.22, 3.6.3.23, 3.6.3.24, 3.6.3.25, 3.6.3.26, 3.6.3.27, 3.6.3.28, 3.6.3.29, 3.6.3.3, 3.6.3.30, 3.6.3.31, 3.6.3.32, 3.6.3.33, 3.6.3.34, 3.6.3.35, 3.6.3.36, 3.6.3.37, 3.6.3.38, 3.6.3.39, 3.6.3.4, 3.6.3.40, 3.6.3.41, 3.6.3.42, 3.6.3.43, 3.6.3.44, 3.6.3.46, 3.6.3.47, 3.6.3.48, 3.6.3.49, 3.6.3.5, 3.6.3.50, 3.6.3.51, 3.6.3.52, 3.6.3.53, 3.6.3.54, 3.6.3.6, 3.6.3.7, 3.6.3.8, 3.6.3.9, 3.6.4.1, 3.6.4.10, 3.6.4.11, 3.6.4.12, 3.6.4.13, 3.6.4.2, 3.6.4.3, 3.6.4.4, 3.6.4.5, 3.6.4.6, 3.6.4.7, 3.6.4.8, 3.6.4.9), encoded by k141_68_19 or k141_79_30.
- ATP + H2O => ADP + H+ + Phosphate in the cytosol. ATP maintenance requirement (EC 3.6.1.15, 3.6.1.3, 3.6.1.5), no gene assigned.

Porphyrin and chlorophyll metabolism
- Dihydrosirohydrochlorin + NADP+ => H+ + NADPH + Sirohydrochlorin in the cytosol. PC2DHG, encoded by k141_83_98.

Gluconeogenesis
- H+ + Lipoamide + Pyruvate => S-Acetyldihydrolipoamide + CO2 in the cytosol. Pyruvate dehydrogenase (lipoamide) (EC 1.2.4.1), encoded by k141_68_220.
- S-Acetyldihydrolipoamide + CoA <=> Acetyl-CoA + Dihydrolipoamide in the cytosol. Pyruvate dehydrogenase (dihydrolipoamide) reversible (EC 2.3.1.12, 2.3.1.168), encoded by k141_68_220.

Aromatic Compounds Degradation, Phenylacetyl CoA Catabolom
- H2O + Phenethylamine + Pyrroloquinoline-quinone => Ammonium + Phenylacetaldehyde + Reduced pyrroloquinoline-quinone in the periplasm. Phenethylamine pqq  oxidoreductase  deaminating, no gene assigned.

Inorganic polyphosphates metabolism
- 47 GDP + Polyphosphate 50 => 47 GTP + Inorganic triphosphate in the cytosol. Polyphosphate utilization  GDP dependent, encoded by k141_80_113.
- 47 ATP + Inorganic triphosphate <=> 47 ADP + Polyphosphate 50 in the cytosol. Polyphosphate kinase  PolyP synthesis, encoded by k141_80_113.

CoA Biosynthesis
- D-4'-Phosphopantothenate + ATP + L-Cysteine => N-((R)-4-Phosphopantothenoyl)-L-cysteine + AMP + H+ + Diphosphate in the cytosol. 4'-Phosphopantothenate:L-cysteine ligase (EC 6.3.2.5), encoded by k141_89_32.

Translation
- Alpha-D-Ribose 5-phosphate + Uracil => H2O + Pseudouridine 5 phosphate in the cytosol. Pseudouridylate synthase, encoded by k141_74_33 or k141_80_22.

Vitamin B6 metabolism
- O2 + Pyridoxine => Hydrogen peroxide + Pyridoxal in the cytosol. Pyridoxine oxidase (EC 1.1.3.12, 1.4.3.5), encoded by k141_67_80.
- H+ + NADPH + Pyridoxal => NADP+ + Pyridoxine in the cytosol. Pyridoxine:NADP+ 4-oxidoreductase (EC 1.1.1.65), encoded by k141_72_75.

Pyridoxine Metabolism
- 2 Hydrogen peroxide + Pyridoxamine => 2 H2O + Ammonium + 0.5 O2 + Pyridoxal in the cytosol. Pyridoxal oxidase (EC 1.4.3.5), encoded by k141_67_80.

Raffinose Metabolism
- H2O + Raffinose => D-Fructose + Melibiose in the cytosol. Raffinose hydrolyzing enzyme (EC 3.2.1.26), encoded by k141_15_4.

Alternate Carbon source
- H2O + Raffinose => D-Fructose + Melibiose in the periplasm. Raffinose hydrolase (EC 3.2.1.26), encoded by k141_15_4.

Glycogen and sucrose metabolism
- D-Fructose 6-phosphate + UDPglucose => H+ + Sucrose 6-phosphate + UDP in the cytosol. Sucrose phosphate synthase (EC 2.4.1.14), encoded by k141_60_113.

FUM transport
- Fumarate [extracellular space] + Succinate [cytosol] <=> Fumarate [cytosol] + Succinate [extracellular space]. Succinate:fumarate antiporter, encoded by k141_10_80.

Thiamin Biosynthesis
- L-Cysteine + 1-deoxy-D-xylulose + L-Tyrosine => 4-Hydroxy-benzyl alcohol + 4-Methyl-5-(2-hydroxyethyl)-thiazole + CO2 + H2O + 2 H+ + Ammonium + Pyruvate in the cytosol. THZSN, encoded by k141_80_16.

Tryptophan metabolism
- 2-Oxoglutarate + L-Tryptophan <=> L-Glutamate + Indolepyruvate in the cytosol. Tryptophan transaminase (EC 2.6.1.27), encoded by k141_68_189 or k141_6_43.

Aminosugar metabolism
- H2O + UDP-N-acetyl-D-glucosamine <=> N-Acetyl-D-mannosamine + H+ + UDP in the cytosol. UDP-N-acetyl-D-glucosamine 2-epimerase (Hydrolysis) (EC 3.2.1.183, 5.1.3.14, 5.1.3.7), encoded by k141_19_24 or k141_22_18 or k141_7_70 or k141_7_78 or k141_7_84 or k141_86_82.
- UDP-N-acetyl-D-glucosamine <=> UDP-N-acetyl-D-galactosamine in the cytosol. UDP-N-acetylglucosamine 4-epimerase (EC 5.1.3.2, 5.1.3.7), encoded by k141_60_15 or k141_7_84 or k141_80_50 or k141_87_2.